Glutathione metabolism - Aquiluna sp. Uisw_065
KEGG pathway aqw00480
Organism: Aquiluna sp. Uisw_065 (Prokaryotes > Bacteria > Actinomycetota > Aquiluna)
Genes are placed on KEGG's reference pathway by orthology. The organism may not use every step.
Only part of this genome's gene assignments is listed here.
Class: Metabolism > Metabolism of other amino acids

Reactions:
NADP+ => NADPH. 6-Phospho-D-gluconate + NADP+ <=> D-Ribulose 5-phosphate + CO2 + NADPH + H+ (R01528, EC 1.1.1.44). Catalysed by 6-phosphogluconate dehydrogenase: gndA (ABXT50_05920).
